bin_151 (hariszaf/microbetag): Cysteine Metabolism
Organism: an organism or community that the file does not name
8 reactions and 9 genes.
The model file names no subsystems; reactions are grouped by the subsystem or pathway that their identifiers have in BiGG, VMH, KEGG or MetaCyc, so a group may be only a fragment of its pathway.

reaction | equation | compartment | EC | gene rule | PMID
Adenylyl-sulfate kinase | Adenosine 5'-phosphosulfate + ATP → ADP + H+ + 3'-Phosphoadenylyl sulfate | cytosol | 2.7.1.25 | bin_151_peg_2468 | -
Phosphoadenylyl-sulfate reductase (thioredoxin) | 3'-Phosphoadenylyl sulfate + Reduced thioredoxin → 2 H+ + Adenosine 3',5'-bisphosphate + Sulfite + Oxidized thioredoxin | cytosol | 1.8.4.8 | bin_151_peg_105 | -
3',5'-bisphosphate nucleotidase | H2O + Adenosine 3',5'-bisphosphate → AMP + Phosphate | cytosol | 3.1.3.7, 3.1.3.97 | bin_151_peg_312 | -
Alanyl aminopeptidase (cys-gly) | Cys Gly + H2O → L-Cysteine + Glycine | cytosol | 3.4.11.1, 3.4.11.2, 3.4.11.23, 3.4.13.-, 3.4.13.18 | bin_151_peg_1434 or bin_151_peg_515 | -
Cysteine Desulfhydrase | L-Cysteine + H2O → Hydrogen sulfide + Ammonium + Pyruvate | cytosol | 4.4.1.1, 4.4.1.28, 4.4.1.8 | bin_151_peg_1036 or bin_151_peg_2026 or bin_151_peg_2531 or bin_151_peg_2736 | -
Cysteine synthase | O-Acetyl-L-serine + Hydrogen sulfide → Acetate + L-Cysteine + H+ | cytosol | 2.5.1.47, 2.5.1.65 | bin_151_peg_2026 | -
D-cysteine desulfhydrase | D-Cysteine + H2O → Hydrogen sulfide + Ammonium + Pyruvate | cytosol | 4.4.1.15 | bin_151_peg_1036 | -
Serine O-acetyltransferase | Acetyl-CoA + L-Serine ⇌ O-Acetyl-L-serine + Coenzyme A | cytosol | 2.3.1.30 | - | -